One subsystem of Stanieria-Cyanosphaera (paromita98/RECONSTRUCTION-OF-GENOME-SCALE-METABOLIC-MODEL), a genome-scale metabolic model of Stanieria cyanosphaera: 4 reactions and 1 gene.

- CO2 + NH3 + ATP ⇌ 2 H+ + ADP + Carbamoylphosphate in the cytosol. ATP:carbamate phosphotransferase (EC 2.7.2.2), no gene assigned. KEGG R00150; MetaNetX MNXR96482.
- ATP + Carbamate ⇌ ADP + Carbamoylphosphate in the cytosol. ATP:carbamate phosphotransferase (EC 2.7.2.2), no gene assigned. KEGG R01395; MetaNetX MNXR106966.
- Carbamoylphosphate + Ornithine → Phosphate + H+ + Citrulline in the cytosol. Carbamoyl-phosphate:L-ornithine carbamoyltransferase (EC 2.1.3.3), no gene assigned. KEGG R01398; MetaNetX MNXR102137.
- H2O + L-Arginine → NH3 + Citrulline in the cytosol. L-Arginine iminohydrolase (EC 3.5.3.6), encoded by NC_019748_1_1866694_1867920. KEGG R00552; MetaNetX MNXR95941.

Subsystem: ARGDEGRAD-PWY2